A KEGG organism pathway
Organism: Escherichia coli O157:H7 EDL933 (EHEC) (Prokaryotes > Bacteria > Enterobacteria > Escherichia)
The steps and any description are KEGG's general ones. This genome's genes are matched to them by orthology.

[Reaction sequence 1]
1. Pyruvate => (S)-2-Acetolactate. (S)-2-Acetolactate + CO2 <=> 2 Pyruvate (R00226, EC 2.2.1.6). Catalysed by acetolactate synthase I/II/III large subunit: ilvI (Z0087), ilvB (Z5165), ilvG (Z5279); acetolactate synthase I/III small subunit: ilvH (Z0088), ilvN (Z5164); acetolactate synthase II small subunit: ilvM (Z5280).
2. (S)-2-Acetolactate <=> 3-Hydroxy-3-methyl-2-oxobutanoic acid (R05071, EC 1.1.1.86). Catalysed by ketol-acid reductoisomerase: ilvC (Z5285).
3. 3-Hydroxy-3-methyl-2-oxobutanoic acid <=> (R)-2,3-Dihydroxy-3-methylbutanoate. (R)-2,3-Dihydroxy-3-methylbutanoate + NADP+ <=> 3-Hydroxy-3-methyl-2-oxobutanoic acid + NADPH + H+ (R04440, EC 1.1.1.86). Catalysed by ketol-acid reductoisomerase: ilvC.
* Alternative to steps 2-3: (S)-2-Acetolactate => (R)-2,3-Dihydroxy-3-methylbutanoate. (R)-2,3-Dihydroxy-3-methylbutanoate + NADP+ <=> (S)-2-Acetolactate + NADPH + H+ (R04439, EC 1.1.1.86). Catalysed by ketol-acid reductoisomerase: ilvC.
4. (R)-2,3-Dihydroxy-3-methylbutanoate => 3-Methyl-2-oxobutanoic acid. (R)-2,3-Dihydroxy-3-methylbutanoate <=> 3-Methyl-2-oxobutanoic acid + H2O (R04441, EC 4.2.1.9). Catalysed by dihydroxy-acid dehydratase: ilvD (Z5282).
5. 3-Methyl-2-oxobutanoic acid => L-Valine. L-Valine + 2-Oxoglutarate <=> 3-Methyl-2-oxobutanoic acid + L-Glutamate (R01214, EC 2.6.1.42). Catalysed by branched-chain amino acid aminotransferase: ilvE (Z5281).
6. New starting compound: 2-Oxobutanoate => (S)-2-Aceto-2-hydroxybutanoate. Pyruvate + 2-Oxobutanoate <=> (S)-2-Aceto-2-hydroxybutanoate + CO2 (R08648, EC 2.2.1.6). Catalysed by acetolactate synthase I/II/III large subunit: ilvI, ilvB, ilvG; acetolactate synthase I/III small subunit: ilvH, ilvN; acetolactate synthase II small subunit: ilvM.
7. (S)-2-Aceto-2-hydroxybutanoate <=> (R)-3-Hydroxy-3-methyl-2-oxopentanoate (R05069, EC 1.1.1.86). Catalysed by ketol-acid reductoisomerase: ilvC.
8. (R)-3-Hydroxy-3-methyl-2-oxopentanoate <=> (R)-2,3-Dihydroxy-3-methylpentanoate. (R)-2,3-Dihydroxy-3-methylpentanoate + NADP+ <=> (R)-3-Hydroxy-3-methyl-2-oxopentanoate + NADPH + H+ (R05068, EC 1.1.1.86). Catalysed by ketol-acid reductoisomerase: ilvC.
9. (R)-2,3-Dihydroxy-3-methylpentanoate => (S)-3-Methyl-2-oxopentanoic acid. (R)-2,3-Dihydroxy-3-methylpentanoate <=> (S)-3-Methyl-2-oxopentanoic acid + H2O (R05070, EC 4.2.1.9). Catalysed by dihydroxy-acid dehydratase: ilvD.
10. (S)-3-Methyl-2-oxopentanoic acid => L-Isoleucine. L-Isoleucine + 2-Oxoglutarate <=> (S)-3-Methyl-2-oxopentanoic acid + L-Glutamate (R02199, EC 2.6.1.42). Catalysed by branched-chain amino acid aminotransferase: ilvE.

[Reaction sequence 2]
1. 3-Methyl-2-oxobutanoic acid + Acetyl-CoA => alpha-Isopropylmalate. alpha-Isopropylmalate + CoA <=> Acetyl-CoA + 3-Methyl-2-oxobutanoic acid + H2O (R01213, EC 2.3.3.13). Catalysed by 2-isopropylmalate synthase: leuA (Z0083).
2. alpha-Isopropylmalate <=> (2R,3S)-3-Isopropylmalate. alpha-Isopropylmalate <=> 2-Isopropylmaleate + H2O (R03968, EC 4.2.1.33). Catalysed by 3-isopropylmalate/(R)-2-methylmalate dehydratase large subunit: leuC (Z0081); 3-isopropylmalate/(R)-2-methylmalate dehydratase small subunit: leuD (Z0080). Then: (2R,3S)-3-Isopropylmalate <=> 2-Isopropylmaleate + H2O (R04001, EC 4.2.1.33). Catalysed by 3-isopropylmalate/(R)-2-methylmalate dehydratase large subunit: leuC; 3-isopropylmalate/(R)-2-methylmalate dehydratase small subunit: leuD.
3. (2R,3S)-3-Isopropylmalate => 4-Methyl-2-oxopentanoate. (2R,3S)-3-Isopropylmalate + NAD+ <=> (2S)-2-Isopropyl-3-oxosuccinate + NADH + H+ (R04426, EC 1.1.1.85). Catalysed by 3-isopropylmalate dehydrogenase: leuB (Z0082). Then: 4-Methyl-2-oxopentanoate + CO2 <=> (2S)-2-Isopropyl-3-oxosuccinate (R01652). Non-enzymatic.

[Reaction sequence 3 (genes listed for only part of it)]
1. Pyruvate => (R)-2-Methylmalate. Reaction R07399. No gene is listed for this step.
2. (R)-2-Methylmalate => 2-Methylmaleate. (R)-2-Methylmalate <=> 2-Methylmaleate + H2O (R03896, EC 4.2.1.35). Catalysed by 3-isopropylmalate/(R)-2-methylmalate dehydratase large subunit: leuC; 3-isopropylmalate/(R)-2-methylmalate dehydratase small subunit: leuD.
3. 2-Methylmaleate => D-erythro-3-Methylmalate. 2-Methylmaleate + H2O <=> D-erythro-3-Methylmalate (R03898, EC 4.2.1.35). Catalysed by 3-isopropylmalate/(R)-2-methylmalate dehydratase large subunit: leuC; 3-isopropylmalate/(R)-2-methylmalate dehydratase small subunit: leuD.
4. D-erythro-3-Methylmalate => 2-Oxobutanoate. 2-Oxobutanoate + CO2 + NADH + H+ <=> D-erythro-3-Methylmalate + NAD+ (R00994, EC 1.1.1.85). Catalysed by 3-isopropylmalate dehydrogenase: leuB.

[Further reactions]
* L-Threonine => 2-Oxobutanoate. L-Threonine <=> 2-Oxobutanoate + Ammonia (R00996, EC 4.3.1.19). Catalysed by threonine dehydratase: tdcB (Z4469), ilvA (Z5283).
* 3-Methyl-2-oxobutanoic acid <=> L-Valine. L-Valine + Pyruvate <=> 3-Methyl-2-oxobutanoic acid + L-Alanine (R01215, EC 2.6.1.66). Catalysed by valine--pyruvate aminotransferase: avtA (Z4997); alanine-synthesizing transaminase: Z3551.
* L-Leucine <=> 4-Methyl-2-oxopentanoate. L-Leucine + 2-Oxoglutarate <=> 4-Methyl-2-oxopentanoate + L-Glutamate (R01090, EC 2.6.1.42). Catalysed by branched-chain amino acid aminotransferase: ilvE.

[Compounds on the reference map, across all species]
Pyruvate; Acetyl-CoA; 2-Oxobutanoate; L-Leucine; 3-Methyl-2-oxobutanoic acid; L-Valine; L-Threonine; 4-Methyl-2-oxopentanoate; L-Isoleucine; (S)-3-Methyl-2-oxopentanoic acid; 2-Methylmaleate; alpha-Isopropylmalate; (R)-2-Methylmalate; 2-Isopropylmaleate; 3-Hydroxy-3-methyl-2-oxobutanoic acid; (2S)-2-Isopropyl-3-oxosuccinate; (R)-2,3-Dihydroxy-3-methylbutanoate; (2R,3S)-3-Isopropylmalate; (S)-2-Aceto-2-hydroxybutanoate; (R)-2,3-Dihydroxy-3-methylpentanoate; (S)-2-Acetolactate; D-erythro-3-Methylmalate; (R)-3-Hydroxy-3-methyl-2-oxopentanoate

This pathway is Valine, leucine and isoleucine biosynthesis - Escherichia coli O157:H7 EDL933 (EHEC).
KEGG pathway ece00290
Class: Metabolism > Amino acid metabolism

[Modules complete in this genome]
* Valine/isoleucine biosynthesis, pyruvate => valine / 2-oxobutanoate => isoleucine (M00019)
* Isoleucine biosynthesis, threonine => 2-oxobutanoate => isoleucine (M00570)
* Leucine biosynthesis, 2-oxoisovalerate => 2-oxoisocaproate (M00432)

[Related pathways]
* Glycine, serine and threonine metabolism; Valine, leucine and isoleucine degradation; Pyruvate metabolism
